Organism: Rattus norvegicus
Category: Metabolic
Propagated by homology from PW017633

Description
A triglyceride (TG, triacylglycerol, TAG, or triacylglyceride) is an ester derived from glycerol and three fatty acids. Triglycerides are the main constituents of body fat in humans and other animals, as well as vegetable fat. They are also present in the blood to enable the bidirectional transference of adipose fat and blood glucose from the liver, and are a major component of human skin oils. (Wikipedia) De novo biosynthesis of triglycerides is also known as the phosphatidic acid pathway, and it is mainly associated with the liver and adipose tissue. All membrane-localized enzymes are coloured dark green in the image. First, dihydroxyacetone phosphate (or glycerone phosphate) from glycolysis is used by the cytosolic enzyme glycerol-3-phosphate dehydrogenase [NAD(+)] to synthesize sn-glycerol 3-phosphate. Second, the mitochondrial outer membrane enzyme glycerol-3-phosphate acyltransferase esterifies an acyl-group to the sn-1 position of sn-glycerol 3-phosphate to form 1-acyl-sn-glycerol 3-phosphate (lysophosphatidic acid or LPA). The next three steps are localized to the endoplasmic reticulum membrane. The enzyme 1-acyl-sn-glycerol-3-phosphate acyltransferase converts LPA into phosphatidic acid (1,2-diacyl-sn-glycerol 3-phosphate) by esterifying an acyl-group to the sn-2 position of the glycerol backbone. Next, magnesium-dependent phosphatidate phosphatase catalyzes the conversion of phosphatidic acid into diacylglycerol. Last, the enzyme diacylglycerol O-acyltransferase synthesizes triacylglycerol from diacylglycerol and a fatty acyl-CoA.

Proteins
Glycerol-3-phosphate dehydrogenase [NAD(+)], cytoplasmic (Gpd1, Q5I0F4)

Metabolites
Coenzyme A; DG(14:0/22:5(4Z,7Z,10Z,13Z,16Z)/0:0); Dihydroxyacetone phosphate; Eicosapentaenoyl-CoA; Glycerol 3-phosphate; Hydrogen Ion; LysoPA(14:0/0:0); NAD; NADH; Osbondoyl-CoA; PA(14:0/22:5(4Z,7Z,10Z,13Z,16Z)); Phosphate; Tetradecanoyl-CoA ; TG(14:0/22:5(4Z,7Z,10Z,13Z,16Z)/20:5(5Z,8Z,11Z,14Z,17Z)); Water

Reactions among these elements
1. Dihydroxyacetone phosphate + NADH => Glycerol 3-phosphate + NAD; enzyme: Glycerol-3-phosphate dehydrogenase [NAD(+)], cytoplasmic
2. Tetradecanoyl-CoA  + Glycerol 3-phosphate => Coenzyme A + LysoPA(14:0/0:0); enzyme: Glycerol-3-phosphate acyltransferase (Gpat2), glycerol-3-phosphate acyltransferase
3. LysoPA(14:0/0:0) + Osbondoyl-CoA => Coenzyme A + PA(14:0/22:5(4Z,7Z,10Z,13Z,16Z)); enzyme: 1-Acyl-sn-glycerol-3-phosphate acyltransferase
4. PA(14:0/22:5(4Z,7Z,10Z,13Z,16Z)) + Water => DG(14:0/22:5(4Z,7Z,10Z,13Z,16Z)/0:0) + Phosphate; enzyme: Phosphatidate phosphatase
5. DG(14:0/22:5(4Z,7Z,10Z,13Z,16Z)/0:0) + Eicosapentaenoyl-CoA => TG(14:0/22:5(4Z,7Z,10Z,13Z,16Z)/20:5(5Z,8Z,11Z,14Z,17Z)) + Coenzyme A; enzyme: Diacylglycerol O-acyltransferase

Pathway: De Novo Triacylglycerol Biosynthesis TG(14:0/22:5(4Z,7Z,10Z,13Z,16Z)/20:5(5Z,8Z,11Z,14Z,17Z)) (PW169277)